Glycerolipid metabolism in Saccharomyces cerevisiae S288C (part 1 of 2)
Subsystem of Model Exported from COBRA Toolbox (hongzhonglu/yeast_GEM_multi_omics_analysis), a genome-scale metabolic model of Saccharomyces cerevisiae S288C. It holds 191 reactions and 29 genes.

reaction | equation | compartment | EC | gene rule | PMID
alcohol dehydrogenase (glycerol, NADP) | D-glyceraldehyde + H+ + NADPH -> glycerol + NADP(+) | cytoplasm | - | YPR1 [YDR368W] or GRE3 [YHR104W] | -
glycerol dehydrogenase (NADP-dependent) | glycerol + NADP(+) -> glycerone + H+ + NADPH | cytoplasm | - | GCY1 [YOR120W] | -
dihydroxyacetone kinase | ATP + glycerone -> ADP + dihydroxyacetone phosphate + H+ | cytoplasm | - | DAK2 [YFL053W] or DAK1 [YML070W] | -
glycerol kinase | ATP + glycerol -> ADP + glycerol 3-phosphate + H+ | cytoplasm | - | GUT1 [YHL032C] | -
glycerol-3-phosphatase | glycerol 3-phosphate + H2O -> glycerol + phosphate | cytoplasm | - | GPP2 [YER062C] or GPP1 [YIL053W] | -
glycerol-3-phosphate acyltransferase (16:0), ER membrane | 2 H+ + palmitoyl-CoA + glycerol 3-phosphate -> CoA + 1-acyl-sn-glycerol 3-phosphate (16:0) | cytoplasm | - | SCT1 [YBL011W] or GPT2 [YKR067W] | -
1-acyl-sn-glycerol-3-phosphate acyltransferase (1-16:0, 2-16:1), ER membrane | palmitoleoyl-CoA(4-) + 1-acyl-sn-glycerol 3-phosphate (16:0) -> CoA + phosphatidate (1-16:0, 2-16:1) | cytoplasm | - | ALE1 [YOR175C] | -
PA phosphatase (1-16:0, 2-16:1), ER membrane | H2O + phosphatidate (1-16:0, 2-16:1) -> 2 H+ + phosphate + diglyceride (1-16:0, 2-16:1) | cytoplasm | - | PAH1 [YMR165C] | -
diacylglycerol acyltransferase (1-16:0, 2-16:1, 3-16:0), ER membrane | palmitoyl-CoA + diglyceride (1-16:0, 2-16:1) -> CoA + triglyceride (1-16:0, 2-16:1, 3-16:0) | cytoplasm | - | ARE1 [YCR048W] or ARE2 [YNR019W] or DGA1 [YOR245C] | -
diacylglycerol acyltransferase (1-16:0, 2-16:1, 3-16:1), ER membrane | palmitoleoyl-CoA(4-) + diglyceride (1-16:0, 2-16:1) -> CoA + triglyceride (1-16:0, 2-16:1, 3-16:1) | cytoplasm | - | ARE1 [YCR048W] or ARE2 [YNR019W] or DGA1 [YOR245C] | -
diacylglycerol acyltransferase (1-16:0, 2-16:1, 3-18:0), ER membrane | stearoyl-CoA + diglyceride (1-16:0, 2-16:1) -> CoA + triglyceride (1-16:0, 2-16:1, 3-18:0) | cytoplasm | - | ARE1 [YCR048W] or ARE2 [YNR019W] or DGA1 [YOR245C] | -
diacylglycerol acyltransferase (1-16:0, 2-16:1, 3-18:1), ER membrane | oleoyl-CoA + diglyceride (1-16:0, 2-16:1) -> CoA + triglyceride (1-16:0, 2-16:1, 3-18:1) | cytoplasm | - | ARE1 [YCR048W] or ARE2 [YNR019W] or DGA1 [YOR245C] | -
PE (1-16:1, 2-18:1) diacylglycerol (1-16:0, 2-16:1) acyltransferase, ER membrane | diglyceride (1-16:0, 2-16:1) + phosphatidylethanolamine (1-16:1, 2-18:1) <-> triglyceride (1-16:0, 2-16:1, 3-18:1) + 1-acylglycerophosphoethanolamine (16:1) | cytoplasm | - | LRO1 [YNR008W] | -
1-acyl-sn-glycerol-3-phosphate acyltransferase (1-16:0, 2-18:1), ER membrane | oleoyl-CoA + 1-acyl-sn-glycerol 3-phosphate (16:0) -> CoA + phosphatidate (1-16:0, 2-18:1) | cytoplasm | - | SLC1 [YDL052C] or ALE1 [YOR175C] | -
PA phosphatase (1-16:0, 2-18:1), ER membrane | H2O + phosphatidate (1-16:0, 2-18:1) -> 2 H+ + phosphate + diglyceride (1-16:0, 2-18:1) | cytoplasm | - | PAH1 [YMR165C] | -
diacylglycerol acyltransferase (1-16:0, 2-18:1, 3-16:0), ER membrane | palmitoyl-CoA + diglyceride (1-16:0, 2-18:1) -> CoA + triglyceride (1-16:0, 2-18:1, 3-16:0) | cytoplasm | - | ARE1 [YCR048W] or ARE2 [YNR019W] or DGA1 [YOR245C] | -
diacylglycerol acyltransferase (1-16:0, 2-18:1, 3-16:1), ER membrane | palmitoleoyl-CoA(4-) + diglyceride (1-16:0, 2-18:1) -> CoA + triglyceride (1-16:0, 2-18:1, 3-16:1) | cytoplasm | - | ARE1 [YCR048W] or ARE2 [YNR019W] or DGA1 [YOR245C] | -
PE (1-18:1, 2-16:1) diacylglycerol (1-16:0, 2-18:1) acyltransferase, ER membrane | diglyceride (1-16:0, 2-18:1) + phosphatidylethanolamine (1-18:1, 2-16:1) <-> triglyceride (1-16:0, 2-18:1, 3-16:1) + 1-acylglycerophosphoethanolamine (18:1) | cytoplasm | - | LRO1 [YNR008W] | -
PE (1-18:1, 2-16:1) diacylglycerol (1-18:0, 2-16:1) acyltransferase, ER membrane | diglyceride (1-18:0, 2-16:1) + phosphatidylethanolamine (1-18:1, 2-16:1) <-> triglyceride (1-18:0, 2-16:1, 3-16:1) + 1-acylglycerophosphoethanolamine (18:1) | cytoplasm | - | LRO1 [YNR008W] | -
diacylglycerol acyltransferase (1-16:0, 2-18:1, 3-18:0), ER membrane | stearoyl-CoA + diglyceride (1-16:0, 2-18:1) -> CoA + triglyceride (1-16:0, 2-18:1, 3-18:0) | cytoplasm | - | ARE1 [YCR048W] or ARE2 [YNR019W] or DGA1 [YOR245C] | -
diacylglycerol acyltransferase (1-16:0, 2-18:1, 3-18:1), ER membrane | oleoyl-CoA + diglyceride (1-16:0, 2-18:1) -> CoA + triglyceride (1-16:0, 2-18:1, 3-18:1) | cytoplasm | - | ARE1 [YCR048W] or ARE2 [YNR019W] or DGA1 [YOR245C] | -
glycerol-3-phosphate acyltransferase (16:1), ER membrane | 2 H+ + palmitoleoyl-CoA(4-) + glycerol 3-phosphate -> CoA + 1-acyl-sn-glycerol 3-phosphate (16:1) | cytoplasm | - | SCT1 [YBL011W] or GPT2 [YKR067W] | -
1-acyl-sn-glycerol-3-phosphate acyltransferase (1-16:1, 2-16:1), ER membrane | palmitoleoyl-CoA(4-) + 1-acyl-sn-glycerol 3-phosphate (16:1) -> CoA + phosphatidate (1-16:1, 2-16:1) | cytoplasm | - | ALE1 [YOR175C] | -
PA phosphatase (1-16:1, 2-16:1), ER membrane | H2O + phosphatidate (1-16:1, 2-16:1) -> 2 H+ + phosphate + diglyceride (1-16:1, 2-16:1) | cytoplasm | - | PAH1 [YMR165C] | -
diacylglycerol acyltransferase (1-16:1, 2-16:1, 3-16:0), ER membrane | palmitoyl-CoA + diglyceride (1-16:1, 2-16:1) -> CoA + triglyceride (1-16:1, 2-16:1, 3-16:0) | cytoplasm | - | ARE1 [YCR048W] or ARE2 [YNR019W] or DGA1 [YOR245C] | -
diacylglycerol acyltransferase (1-16:1, 2-16:1, 3-16:1), ER membrane | palmitoleoyl-CoA(4-) + diglyceride (1-16:1, 2-16:1) -> CoA + triglyceride (1-16:1, 2-16:1, 3-16:1) | cytoplasm | - | ARE1 [YCR048W] or ARE2 [YNR019W] or DGA1 [YOR245C] | -
diacylglycerol acyltransferase (1-16:1, 2-16:1, 3-18:0), ER membrane | stearoyl-CoA + diglyceride (1-16:1, 2-16:1) -> CoA + triglyceride (1-16:1, 2-16:1, 3-18:0) | cytoplasm | - | ARE1 [YCR048W] or ARE2 [YNR019W] or DGA1 [YOR245C] | -
diacylglycerol acyltransferase (1-16:1, 2-16:1, 3-18:1), ER membrane | oleoyl-CoA + diglyceride (1-16:1, 2-16:1) -> CoA + triglyceride (1-16:1, 2-16:1, 3-18:1) | cytoplasm | - | ARE1 [YCR048W] or ARE2 [YNR019W] or DGA1 [YOR245C] | -
1-acyl-sn-glycerol-3-phosphate acyltransferase (1-16:1, 2-18:1), ER membrane | oleoyl-CoA + 1-acyl-sn-glycerol 3-phosphate (16:1) -> CoA + phosphatidate (1-16:1, 2-18:1) | cytoplasm | - | SLC1 [YDL052C] or ALE1 [YOR175C] | -
PA phosphatase (1-16:1, 2-18:1), ER membrane | H2O + phosphatidate (1-16:1, 2-18:1) -> 2 H+ + phosphate + diglyceride (1-16:1, 2-18:1) | cytoplasm | - | PAH1 [YMR165C] | -
diacylglycerol acyltransferase (1-16:1, 2-18:1, 3-16:0), ER membrane | palmitoyl-CoA + diglyceride (1-16:1, 2-18:1) -> CoA + triglyceride (1-16:1, 2-18:1, 3-16:0) | cytoplasm | - | ARE1 [YCR048W] or ARE2 [YNR019W] or DGA1 [YOR245C] | -
diacylglycerol acyltransferase (1-16:1, 2-18:1, 3-16:1), ER membrane | palmitoleoyl-CoA(4-) + diglyceride (1-16:1, 2-18:1) -> CoA + triglyceride (1-16:1, 2-18:1, 3-16:1) | cytoplasm | - | ARE1 [YCR048W] or ARE2 [YNR019W] or DGA1 [YOR245C] | -
diacylglycerol acyltransferase (1-16:1, 2-18:1, 3-18:0), ER membrane | stearoyl-CoA + diglyceride (1-16:1, 2-18:1) -> CoA + triglyceride (1-16:1, 2-18:1, 3-18:0) | cytoplasm | - | ARE1 [YCR048W] or ARE2 [YNR019W] or DGA1 [YOR245C] | -
diacylglycerol acyltransferase (1-16:1, 2-18:1, 3-18:1), ER membrane | oleoyl-CoA + diglyceride (1-16:1, 2-18:1) -> CoA + triglyceride (1-16:1, 2-18:1, 3-18:1) | cytoplasm | - | ARE1 [YCR048W] or ARE2 [YNR019W] or DGA1 [YOR245C] | -
glycerol-3-phosphate acyltransferase (18:0), ER membrane | 2 H+ + stearoyl-CoA + glycerol 3-phosphate -> CoA + 1-acyl-sn-glycerol 3-phosphate (18:0) | cytoplasm | - | GPT2 [YKR067W] | -
1-acyl-sn-glycerol-3-phosphate acyltransferase (1-18:0, 2-16:1), ER membrane | palmitoleoyl-CoA(4-) + 1-acyl-sn-glycerol 3-phosphate (18:0) -> CoA + phosphatidate (1-18:0, 2-16:1) | cytoplasm | - | ALE1 [YOR175C] | -
PA phosphatase (1-18:0, 2-16:1), ER membrane | H2O + phosphatidate (1-18:0, 2-16:1) -> 2 H+ + phosphate + diglyceride (1-18:0, 2-16:1) | cytoplasm | - | PAH1 [YMR165C] | -
diacylglycerol acyltransferase (1-18:0, 2-16:1, 3-16:0), ER membrane | palmitoyl-CoA + diglyceride (1-18:0, 2-16:1) -> CoA + triglyceride (1-18:0, 2-16:1, 3-16:0) | cytoplasm | - | ARE1 [YCR048W] or ARE2 [YNR019W] or DGA1 [YOR245C] | -
diacylglycerol acyltransferase (1-18:0, 2-16:1, 3-16:1), ER membrane | palmitoleoyl-CoA(4-) + diglyceride (1-18:0, 2-16:1) -> CoA + triglyceride (1-18:0, 2-16:1, 3-16:1) | cytoplasm | - | ARE1 [YCR048W] or ARE2 [YNR019W] or DGA1 [YOR245C] | -
diacylglycerol acyltransferase (1-18:0, 2-16:1, 3-18:0), ER membrane | stearoyl-CoA + diglyceride (1-18:0, 2-16:1) -> CoA + triglyceride (1-18:0, 2-16:1, 3-18:0) | cytoplasm | - | ARE1 [YCR048W] or ARE2 [YNR019W] or DGA1 [YOR245C] | -
diacylglycerol acyltransferase (1-18:0, 2-16:1, 3-18:1), ER membrane | oleoyl-CoA + diglyceride (1-18:0, 2-16:1) -> CoA + triglyceride (1-18:0, 2-16:1, 3-18:1) | cytoplasm | - | ARE1 [YCR048W] or ARE2 [YNR019W] or DGA1 [YOR245C] | -
1-acyl-sn-glycerol-3-phosphate acyltransferase (1-18:0, 2-18:1), ER membrane | oleoyl-CoA + 1-acyl-sn-glycerol 3-phosphate (18:0) -> CoA + phosphatidate (1-18:0, 2-18:1) | cytoplasm | - | SLC1 [YDL052C] or ALE1 [YOR175C] | -
PA phosphatase (1-18:0, 2-18:1), ER membrane | H2O + phosphatidate (1-18:0, 2-18:1) -> 2 H+ + phosphate + diglyceride (1-18:0, 2-18:1) | cytoplasm | - | PAH1 [YMR165C] | -
diacylglycerol acyltransferase (1-18:0, 2-18:1, 3-16:0), ER membrane | palmitoyl-CoA + diglyceride (1-18:0, 2-18:1) -> CoA + triglyceride (1-18:0, 2-18:1, 3-16:0) | cytoplasm | - | ARE1 [YCR048W] or ARE2 [YNR019W] or DGA1 [YOR245C] | -
diacylglycerol acyltransferase (1-18:0, 2-18:1, 3-16:1), ER membrane | palmitoleoyl-CoA(4-) + diglyceride (1-18:0, 2-18:1) -> CoA + triglyceride (1-18:0, 2-18:1, 3-16:1) | cytoplasm | - | ARE1 [YCR048W] or ARE2 [YNR019W] or DGA1 [YOR245C] | -
diacylglycerol acyltransferase (1-18:0, 2-18:1, 3-18:0), ER membrane | stearoyl-CoA + diglyceride (1-18:0, 2-18:1) -> CoA + triglyceride (1-18:0, 2-18:1, 3-18:0) | cytoplasm | - | ARE1 [YCR048W] or ARE2 [YNR019W] or DGA1 [YOR245C] | -
diacylglycerol acyltransferase (1-18:0, 2-18:1, 3-18:1), ER membrane | oleoyl-CoA + diglyceride (1-18:0, 2-18:1) -> CoA + triglyceride (1-18:0, 2-18:1, 3-18:1) | cytoplasm | - | ARE1 [YCR048W] or ARE2 [YNR019W] or DGA1 [YOR245C] | -
glycerol-3-phosphate acyltransferase (18:1), ER membrane | 2 H+ + oleoyl-CoA + glycerol 3-phosphate -> CoA + 1-acyl-sn-glycerol 3-phosphate (18:1) | cytoplasm | - | GPT2 [YKR067W] | -
1-acyl-sn-glycerol-3-phosphate acyltransferase (1-18:1, 2-18:1), ER membrane | oleoyl-CoA + 1-acyl-sn-glycerol 3-phosphate (18:1) -> CoA + phosphatidate (1-18:1, 2-18:1) | cytoplasm | - | SLC1 [YDL052C] or ALE1 [YOR175C] | -
PA phosphatase (1-18:1, 2-18:1), ER membrane | H2O + phosphatidate (1-18:1, 2-18:1) -> 2 H+ + phosphate + diglyceride (1-18:1, 2-18:1) | cytoplasm | - | PAH1 [YMR165C] | -
diacylglycerol acyltransferase (1-18:1, 2-18:1, 3-16:0), ER membrane | palmitoyl-CoA + diglyceride (1-18:1, 2-18:1) -> CoA + triglyceride (1-18:1, 2-18:1, 3-16:0) | cytoplasm | - | ARE1 [YCR048W] or ARE2 [YNR019W] or DGA1 [YOR245C] | -
diacylglycerol acyltransferase (1-18:1, 2-18:1, 3-16:1), ER membrane | palmitoleoyl-CoA(4-) + diglyceride (1-18:1, 2-18:1) -> CoA + triglyceride (1-18:1, 2-18:1, 3-16:1) | cytoplasm | - | ARE1 [YCR048W] or ARE2 [YNR019W] or DGA1 [YOR245C] | -
diacylglycerol acyltransferase (1-18:1, 2-18:1, 3-18:0), ER membrane | stearoyl-CoA + diglyceride (1-18:1, 2-18:1) -> CoA + triglyceride (1-18:1, 2-18:1, 3-18:0) | cytoplasm | - | ARE1 [YCR048W] or ARE2 [YNR019W] or DGA1 [YOR245C] | -
diacylglycerol acyltransferase (1-18:1, 2-18:1, 3-18:1), ER membrane | oleoyl-CoA + diglyceride (1-18:1, 2-18:1) -> CoA + triglyceride (1-18:1, 2-18:1, 3-18:1) | cytoplasm | - | ARE1 [YCR048W] or ARE2 [YNR019W] or DGA1 [YOR245C] | -
dihydroxyacetone phosphate acyltransferase (16:0), ER membrane | 2 H+ + palmitoyl-CoA + dihydroxyacetone phosphate -> CoA + acylglycerone phosphate (16:0) | cytoplasm | - | SCT1 [YBL011W] or GPT2 [YKR067W] | -
dihydroxyacetone phosphate acyltransferase (16:1), ER membrane | 2 H+ + palmitoleoyl-CoA(4-) + dihydroxyacetone phosphate -> CoA + acylglycerone phosphate (16:1) | cytoplasm | - | SCT1 [YBL011W] or GPT2 [YKR067W] | -
dihydroxyacetone phosphate acyltransferase (18:0), ER membrane | 2 H+ + stearoyl-CoA + dihydroxyacetone phosphate -> CoA + acylglycerone phosphate (18:0) | cytoplasm | - | GPT2 [YKR067W] | -
dihydroxyacetone phosphate acyltransferase (18:1), ER membrane | 2 H+ + oleoyl-CoA + dihydroxyacetone phosphate -> CoA + acylglycerone phosphate (18:1) | cytoplasm | - | GPT2 [YKR067W] | -
glycerol-3-phosphate acyltransferase (16:0), lipid particle | glycerol 3-phosphate + 2 H+ + palmitoyl-CoA -> CoA + 1-acyl-sn-glycerol 3-phosphate (16:0) | cytoplasm | - | GPT2 [YKR067W] | -
1-acyl-sn-glycerol-3-phosphate acyltransferase (1-16:0, 2-18:1), lipid particle | oleoyl-CoA + 1-acyl-sn-glycerol 3-phosphate (16:0) -> CoA + phosphatidate (1-16:0, 2-18:1) | cytoplasm | - | SLC1 [YDL052C] or TGL4 [YKR089C] or TGL5 [YOR081C] | -
glycerol-3-phosphate acyltransferase (16:1), lipid particle | glycerol 3-phosphate + 2 H+ + palmitoleoyl-CoA(4-) -> CoA + 1-acyl-sn-glycerol 3-phosphate (16:1) | cytoplasm | - | GPT2 [YKR067W] | -
1-acyl-sn-glycerol-3-phosphate acyltransferase (1-16:1, 2-18:1), lipid particle | oleoyl-CoA + 1-acyl-sn-glycerol 3-phosphate (16:1) -> CoA + phosphatidate (1-16:1, 2-18:1) | cytoplasm | - | SLC1 [YDL052C] or TGL4 [YKR089C] or TGL5 [YOR081C] | -
glycerol-3-phosphate acyltransferase (18:0), lipid particle | glycerol 3-phosphate + 2 H+ + stearoyl-CoA -> CoA + 1-acyl-sn-glycerol 3-phosphate (18:0) | cytoplasm | - | GPT2 [YKR067W] | -
1-acyl-sn-glycerol-3-phosphate acyltransferase (1-18:0, 2-18:1), lipid particle | oleoyl-CoA + 1-acyl-sn-glycerol 3-phosphate (18:0) -> CoA + phosphatidate (1-18:0, 2-18:1) | cytoplasm | - | SLC1 [YDL052C] or TGL4 [YKR089C] or TGL5 [YOR081C] | -
glycerol-3-phosphate acyltransferase (18:1), lipid particle | glycerol 3-phosphate + 2 H+ + oleoyl-CoA -> CoA + 1-acyl-sn-glycerol 3-phosphate (18:1) | cytoplasm | - | GPT2 [YKR067W] | -
1-acyl-sn-glycerol-3-phosphate acyltransferase (1-18:1, 2-18:1), lipid particle | oleoyl-CoA + 1-acyl-sn-glycerol 3-phosphate (18:1) -> CoA + phosphatidate (1-18:1, 2-18:1) | cytoplasm | - | SLC1 [YDL052C] or TGL4 [YKR089C] or TGL5 [YOR081C] | -
dihydroxyacetone phosphate acyltransferase (16:0), lipid particle | dihydroxyacetone phosphate + 2 H+ + palmitoyl-CoA -> CoA + acylglycerone phosphate (16:0) | cytoplasm | - | GPT2 [YKR067W] | -
dihydroxyacetone phosphate acyltransferase (16:1), lipid particle | dihydroxyacetone phosphate + 2 H+ + palmitoleoyl-CoA(4-) -> CoA + acylglycerone phosphate (16:1) | cytoplasm | - | GPT2 [YKR067W] | -
dihydroxyacetone phosphate acyltransferase (18:0), lipid particle | dihydroxyacetone phosphate + 2 H+ + stearoyl-CoA -> CoA + acylglycerone phosphate (18:0) | cytoplasm | - | GPT2 [YKR067W] | -
dihydroxyacetone phosphate acyltransferase (18:1), lipid particle | dihydroxyacetone phosphate + 2 H+ + oleoyl-CoA -> CoA + acylglycerone phosphate (18:1) | cytoplasm | - | GPT2 [YKR067W] | -
PA phosphatase (1-18:1, 2-16:1), ER membrane | H2O + phosphatidate (1-18:1, 2-16:1) -> 2 H+ + phosphate + diglyceride (1-18:1, 2-16:1) | cytoplasm | - | PAH1 [YMR165C] | -
diacylglycerol acyltransferase (1-18:1, 2-16:1, 3-16:0), ER membrane | palmitoyl-CoA + diglyceride (1-18:1, 2-16:1) -> CoA + triglyceride (1-18:1, 2-16:1, 3-16:0) | cytoplasm | - | ARE1 [YCR048W] or ARE2 [YNR019W] or DGA1 [YOR245C] | -
diacylglycerol acyltransferase (1-18:1, 2-16:1, 3-16:1), ER membrane | palmitoleoyl-CoA(4-) + diglyceride (1-18:1, 2-16:1) -> CoA + triglyceride (1-18:1, 2-16:1, 3-16:1) | cytoplasm | - | ARE1 [YCR048W] or ARE2 [YNR019W] or DGA1 [YOR245C] | -
diacylglycerol acyltransferase (1-18:1, 2-16:1, 3-18:0), ER membrane | stearoyl-CoA + diglyceride (1-18:1, 2-16:1) -> CoA + triglyceride (1-18:1, 2-16:1, 3-18:0) | cytoplasm | - | ARE1 [YCR048W] or ARE2 [YNR019W] or DGA1 [YOR245C] | -
diacylglycerol acyltransferase (1-18:1, 2-16:1, 3-18:1), ER membrane | oleoyl-CoA + diglyceride (1-18:1, 2-16:1) -> CoA + triglyceride (1-18:1, 2-16:1, 3-18:1) | cytoplasm | - | ARE1 [YCR048W] or ARE2 [YNR019W] or DGA1 [YOR245C] | -
lysoPA phosphatase (16:0), cytoplasm | H2O + 1-acyl-sn-glycerol 3-phosphate (16:0) -> 2 H+ + phosphate + 1-monoglyceride (16:0) | cytoplasm | - | PHM8 [YER037W] | -
lysoPA phosphatase (16:1), cytoplasm | H2O + 1-acyl-sn-glycerol 3-phosphate (16:1) -> 2 H+ + phosphate + 1-monoglyceride (16:1) | cytoplasm | - | PHM8 [YER037W] | -
lysoPA phosphatase (18:0), cytoplasm | H2O + 1-acyl-sn-glycerol 3-phosphate (18:0) -> 2 H+ + phosphate + 1-monoglyceride (18:0) | cytoplasm | - | PHM8 [YER037W] | -
lysoPA phosphatase (18:1), cytoplasm | H2O + 1-acyl-sn-glycerol 3-phosphate (18:1) -> 2 H+ + phosphate + 1-monoglyceride (18:1) | cytoplasm | - | PHM8 [YER037W] | -
lysoPA phosphatase (16:0), vacuolar membrane | H2O + 1-acyl-sn-glycerol 3-phosphate (16:0) -> phosphate + 2 H+ + 1-monoglyceride (16:0) | cytoplasm | - | DPP1 [YDR284C] | -
lysoPA phosphatase (16:1), vacuolar membrane | H2O + 1-acyl-sn-glycerol 3-phosphate (16:1) -> phosphate + 2 H+ + 1-monoglyceride (16:1) | cytoplasm | - | DPP1 [YDR284C] | -
lysoPA phosphatase (18:0), vacuolar membrane | H2O + 1-acyl-sn-glycerol 3-phosphate (18:0) -> phosphate + 2 H+ + 1-monoglyceride (18:0) | cytoplasm | - | DPP1 [YDR284C] | -
lysoPA phosphatase (18:1), vacuolar membrane | H2O + 1-acyl-sn-glycerol 3-phosphate (18:1) -> phosphate + 2 H+ + 1-monoglyceride (18:1) | cytoplasm | - | DPP1 [YDR284C] | -
lysoPA phosphatase (16:0), Golgi membrane | H2O + 1-acyl-sn-glycerol 3-phosphate (16:0) -> phosphate + 2 H+ + 1-monoglyceride (16:0) | cytoplasm | - | LPP1 [YDR503C] | -
lysoPA phosphatase (16:1), Golgi membrane | H2O + 1-acyl-sn-glycerol 3-phosphate (16:1) -> phosphate + 2 H+ + 1-monoglyceride (16:1) | cytoplasm | - | LPP1 [YDR503C] | -
lysoPA phosphatase (18:0), Golgi membrane | H2O + 1-acyl-sn-glycerol 3-phosphate (18:0) -> phosphate + 2 H+ + 1-monoglyceride (18:0) | cytoplasm | - | LPP1 [YDR503C] | -
lysoPA phosphatase (18:1), Golgi membrane | H2O + 1-acyl-sn-glycerol 3-phosphate (18:1) -> phosphate + 2 H+ + 1-monoglyceride (18:1) | cytoplasm | - | LPP1 [YDR503C] | -
TAG lipase (1-16:0, 2-16:1, 3-16:0), lipid particle | triglyceride (1-16:0, 2-16:1, 3-16:0) + H2O -> H+ + palmitate + diglyceride (1-16:0, 2-16:1) | cytoplasm | - | LDH1 [YBR204C] or TGL4 [YKR089C] or TGL3 [YMR313C] or TGL5 [YOR081C] or ATG15 [YCR068W] | -
TAG lipase (1-16:0, 2-16:1, 3-16:1), lipid particle | triglyceride (1-16:0, 2-16:1, 3-16:1) + H2O -> H+ + palmitoleate + diglyceride (1-16:0, 2-16:1) | cytoplasm | - | LDH1 [YBR204C] or TGL4 [YKR089C] or TGL3 [YMR313C] or TGL5 [YOR081C] | -
TAG lipase (1-16:0, 2-16:1, 3-18:0), lipid particle | triglyceride (1-16:0, 2-16:1, 3-18:0) + H2O -> H+ + stearate + diglyceride (1-16:0, 2-16:1) | cytoplasm | - | LDH1 [YBR204C] or TGL4 [YKR089C] or TGL3 [YMR313C] or TGL5 [YOR081C] | -
TAG lipase (1-16:0, 2-16:1, 3-18:1), lipid particle | triglyceride (1-16:0, 2-16:1, 3-18:1) + H2O -> H+ + oleate + diglyceride (1-16:0, 2-16:1) | cytoplasm | - | LDH1 [YBR204C] or TGL4 [YKR089C] or TGL3 [YMR313C] or TGL5 [YOR081C] | -
TAG lipase (1-16:1, 2-16:1, 3-16:0), lipid particle | triglyceride (1-16:1, 2-16:1, 3-16:0) + H2O -> H+ + palmitate + diglyceride (1-16:1, 2-16:1) | cytoplasm | - | LDH1 [YBR204C] or TGL4 [YKR089C] or TGL3 [YMR313C] or TGL5 [YOR081C] | -
TAG lipase (1-16:1, 2-16:1, 3-16:1), lipid particle | triglyceride (1-16:1, 2-16:1, 3-16:1) + H2O -> H+ + palmitoleate + diglyceride (1-16:1, 2-16:1) | cytoplasm | - | LDH1 [YBR204C] or TGL4 [YKR089C] or TGL3 [YMR313C] or TGL5 [YOR081C] | -